Biosynthesis of type II polyketide products in Escherichia coli O26:H11 (strain 11368 / EHEC)
Subsystem of Path2Models BMID000000141297, a genome-scale metabolic model of Escherichia coli O26:H11 (strain 11368 / EHEC). It holds 1 reaction and 2 genes.
The model assigns no subsystems; reactions are grouped by the KEGG pathway of their KEGG reaction, so a group may be only a fragment of its pathway. Arrows are two-way because the pipeline did not curate directions.

- 2 H(+) + NADH(2-) + flavin mononucleotide <-> FMNH2 + NAD(+) in the intracellular. FMNH2:NAD+ oxidoreductase (EC 1.5.1.-, 1.5.1.29, 1.5.1.39, 1.5.1.41, 1.5.1.42), encoded by ECO26_4743 or ECO26_1064. KEGG R05705.